butanol and isobutanol biosynthesis (engineered) in an organism or community that the file does not name
Subsystem of L_lactis_NZ9000 (DriesClose/Validation-PaRMMoSaHN), a genome-scale metabolic model of an organism or community that the file does not name. It holds 22 reactions and 14 genes.

reaction | equation | compartment | EC | gene rule | PMID
pyruvate:thiamin diphosphate acetaldehydetransferase (decarboxylating) | H+ + Pyruvate + TPP → CO2 + 2-Hydroxyethyl-ThPP | cytosol | 2.2.1.6, 4.1.3.18 | KDHFCO_00395 and (KDHFCO_00400 or KDHFCO_06685) and (KDHFCO_06690 or KDHFCO_06850 or KDHFCO_12040) | -
Ethanol:NAD+ oxidoreductase | NAD + Ethanol ⇌ H+ + NADH + Acetaldehyde | cytosol | 1.1.1.1 | KDHFCO_04990 or KDHFCO_12640 | -
(2R,3S)-3-methylmalate:NAD+ oxidoreductase | NAD + D-erythro-3-Methylmalate → CO2 + NADH + 2-Oxobutyrate | cytosol | 1.1.1.85 | KDHFCO_06725 | -
Glycerol:NAD+ oxidoreductase | NAD + Glycerol ⇌ H+ + NADH + D-Glyceraldehyde | cytosol | 1.1.1.1 | KDHFCO_01455 or KDHFCO_01865 or KDHFCO_04990 or KDHFCO_06540 or KDHFCO_10675 or KDHFCO_12640 | -
Retinol:NAD+ oxidoreductase | NAD + Retinol ⇌ H+ + NADH + Retinal | cytosol | 1.1.1.1 | KDHFCO_00495 or KDHFCO_04990 or KDHFCO_12640 | -
Propane-1,3-diol:NAD+ 1-oxidoreductase | H+ + NADH + Propanal ⇌ NAD + Optal | cytosol | 1.1.1.1 | KDHFCO_04990 or KDHFCO_12640 | -
Phenylethylalcohol:NAD+ oxidoreductase | NAD + 2-phenylethanol ⇌ H+ + NADH + alpha-Tolualdehyde | cytosol | 1.1.1.1 | KDHFCO_04990 or KDHFCO_12640 | -
(3S)-3-Methyl-2-oxopentanoate carboxy-lyase | H+ + 3MOP → CO2 + 2-Methylbutanal | cytosol | 4.1.1.72 | - | -
4-Hydroxyphenylethanol:NAD+ oxidoreductase | NAD + Tyrosol ⇌ H+ + NADH + 4-Hydroxyphenylacetaldehyde | cytosol | 1.1.1.1 | KDHFCO_04990 or KDHFCO_12640 | -
3-Isopropylmalate:NAD+ oxidoreductase | NAD + 3-Isopropylmalate ⇌ H+ + NADH + 2-isopropyl-3-oxosuccinate | cytosol | 1.1.1.85 | KDHFCO_06725 | -
rxn03282 | NAD + 5beta-Cholestane-3alpha,7alpha,26-triol ⇌ H+ + NADH + 3alpha,7alpha-Dihydroxy-5beta-cholestan-26-al | cytosol | 1.1.1.1 | KDHFCO_04990 or KDHFCO_12640 | -
3,4-Dihydroxyphenylethyleneglycol:NAD+ oxidoreductase | NAD + 3,4-Dihydroxyphenylethyleneglycol ⇌ H+ + NADH + 3,4-Dihydroxymandelaldehyde | cytosol | 1.1.1.1 | KDHFCO_04990 or KDHFCO_12640 | -
3-Methylbutanol:NAD(P) oxidoreductase | NAD + Isoamyl alcohol ⇌ H+ + NADH + 3-Methylbutanal | cytosol | 1.1.1.1 | KDHFCO_04990 or KDHFCO_12640 | -
1-hydroxymethylnaphthalene:NAD+ oxidoreductase | NAD + 1-Naphthalenemethanol ⇌ H+ + NADH + 1-Naphthaldehyde | cytosol | 1.1.1.1 | KDHFCO_04990 or KDHFCO_12640 | -
(2-naphthyl)methanol:NAD+ oxidoreductase | NAD + (2-Naphthyl)methanol ⇌ H+ + NADH + 2-Naphthaldehyde | cytosol | 1.1.1.1 | KDHFCO_04990 or KDHFCO_12640 | -
Trichloroethanol:NAD+ oxidoreductase | H+ + NADH + Chloral hydrate → H2O + NAD + Trichloroethanol | cytosol | 1.1.1.1 | KDHFCO_04990 or KDHFCO_12640 | -
3-isopropylmalate dehydrogenase | NAD + 3-Isopropylmalate → CO2 + NADH + 4MOP | cytosol | 1.1.1.85 | KDHFCO_06725 | -
alcophosphamide:NAD+ oxidoreductase | H+ + NADH + Aldophosphamide ⇌ NAD + Alcophosphamide | cytosol | 1.1.1.1 | KDHFCO_04990 or KDHFCO_12640 | -
2-phenyl-1,3-propanediol monocarbamate:NAD+ oxidoreductase | NAD + 2-Phenyl-1,3-propanediol monocarbamate ⇌ H+ + NADH + 3-Carbamoyl-2-phenylpropionaldehyde | cytosol | 1.1.1.1 | KDHFCO_04990 or KDHFCO_12640 | -
4-hydroxy-5-phenyltetrahydro-1,3-oxazin-2-one:NAD+ oxidoreductase | NAD + 4-Hydroxy-5-phenyltetrahydro-1,3-oxazin-2-one ⇌ H+ + NADH + 5-Phenyl-1,3-oxazinane-2,4-dione | cytosol | 1.1.1.1 | KDHFCO_04990 or KDHFCO_12640 | -
trans-3-Chloro-2-propene-1-ol:NAD+ oxidoreductase | NAD + trans-3-Chloro-2-propene-1-ol ⇌ H+ + NADH + 3-Chloroallyl aldehyde | cytosol | 1.1.1.1 | KDHFCO_04990 or KDHFCO_12640 | -
cis-3-Chloro-2-propene-1-ol:NAD+ oxidoreductase | NAD + cis-3-Chloro-2-propene-1-ol ⇌ H+ + NADH + cis-3-Chloroallyl aldehyde | cytosol | 1.1.1.1 | KDHFCO_04990 or KDHFCO_12640 | -